One subsystem of Model Exported from COBRA Toolbox (duartetorreserick/Genome-scale_metabolic_reconstruction), a genome-scale metabolic model of an organism or community that the file does not name: 33 reactions and 34 genes.
The model file names no subsystems; reactions are grouped by the subsystem or pathway that their identifiers have in BiGG, VMH, KEGG or MetaCyc, so a group may be only a fragment of its pathway.

1. acetoacetyl-[acyl-carrier protein] reductase, EC 1.1.1.100, 2.3.1.85, 2.3.1.86
   H+ + NADPH + an acetoacetyl-[acp] → NADP+ + a (3R)-3-hydroxybutanoyl-[acp]  (cytosol)
   Genes: G_PHVUL.002G176201 [PHVUL.002G176201] or G_PHVUL.001G259400 [PHVUL.001G259400] or G_PHVUL.007G242800 [PHVUL.007G242800] or G_PHVUL.007G242900 [PHVUL.007G242900] or G_PHVUL.003G075700 [PHVUL.003G075700]
   KEGG R04533

2. Octanoyl-[acyl-carrier protein]:malonyl-CoA, EC 1.3.1.9
   H+ + NADH + a (2E)-oct-2-enoyl-[acp] → NAD+ + an octanoyl-[acp]  (cytosol)
   Genes: G_PHVUL.006G205400 [PHVUL.006G205400] or G_PHVUL.008G134300 [PHVUL.008G134300] or G_PHVUL.011G030400 [PHVUL.011G030400]
   KEGG R04958

3. Octanoyl-[acyl-carrier protein]:malonyl-[acyl-carrier-protein], EC 2.3.1.179, 2.3.1.41
   H+ + a malonyl-[acp] + an octanoyl-[acp] → CO2 + a soluble [acyl-carrier protein] + a 3-oxodecanoyl-[acp]  (cytosol)
   Genes: G_PHVUL.002G194300 [PHVUL.002G194300] or G_PHVUL.002G300400 [PHVUL.002G300400] or G_PHVUL.007G154300 [PHVUL.007G154300]
   KEGG R04960

4. (3R)-3-Hydroxydecanoyl-[acyl-carrier-protein]:NADP+ oxidoreductase, EC 1.1.1.100, 2.3.1.85, 2.3.1.86
   H+ + NADPH + a 3-oxodecanoyl-[acp] → NADP+ + a (3R)-3-hydroxydecanoyl-[acp]  (cytosol)
   Genes: G_PHVUL.002G176201 [PHVUL.002G176201] or G_PHVUL.001G259400 [PHVUL.001G259400] or G_PHVUL.007G242800 [PHVUL.007G242800] or G_PHVUL.007G242900 [PHVUL.007G242900] or G_PHVUL.003G075700 [PHVUL.003G075700]
   KEGG R04534

5. (3R)-3-hydroxydecanoyl-[acyl-carrier protein] hydro-lyase, EC 2.3.1.85, 2.3.1.86, 4.2.1.59
   a (3R)-3-hydroxydecanoyl-[acp] → H2O + a (2E)-dec-2-enoyl-[acp]  (cytosol)
   Genes: G_PHVUL.002G207600 [PHVUL.002G207600] or G_PHVUL.006G207200 [PHVUL.006G207200]

6. trans-delta2-decenoyl-[acp]-reductase, EC 1.3.1.9
   H+ + NADH + a (2E)-dec-2-enoyl-[acp] → NAD+ + a decanoyl-[acp]  (cytosol)
   Genes: G_PHVUL.006G205400 [PHVUL.006G205400] or G_PHVUL.008G134300 [PHVUL.008G134300] or G_PHVUL.011G030400 [PHVUL.011G030400]

7. Decanoyl-[acyl-carrier protein]:malonyl-[acyl-carrier-protein], EC 2.3.1.179, 2.3.1.41
   H+ + a malonyl-[acp] + a decanoyl-[acp] → CO2 + a soluble [acyl-carrier protein] + a 3-oxododecanoyl-[acp]  (cytosol)
   Genes: G_PHVUL.002G194300 [PHVUL.002G194300] or G_PHVUL.002G300400 [PHVUL.002G300400] or G_PHVUL.007G154300 [PHVUL.007G154300]
   KEGG R04963

8. (3R)-3-Hydroxydodecanoyl-[acyl-carrier-protein]:NADP+ oxidoreductase, EC 1.1.1.100, 2.3.1.85, 2.3.1.86
   H+ + NADPH + a 3-oxododecanoyl-[acp] → NADP+ + a (3R)-3-hydroxydodecanoyl-[acp]  (cytosol)
   Genes: G_PHVUL.002G176201 [PHVUL.002G176201] or G_PHVUL.001G259400 [PHVUL.001G259400] or G_PHVUL.007G242800 [PHVUL.007G242800] or G_PHVUL.007G242900 [PHVUL.007G242900] or G_PHVUL.003G075700 [PHVUL.003G075700]

9. (3R)-3-Hydroxybutanoyl-[acyl-carrier-protein] hydro-lyase, EC 2.3.1.85, 2.3.1.86, 4.2.1.59
   a (3R)-3-hydroxydodecanoyl-[acp] → H2O + a (2E)-dodec-2-enoyl-[acp]  (cytosol)
   Genes: G_PHVUL.002G207600 [PHVUL.002G207600] or G_PHVUL.006G207200 [PHVUL.006G207200]

10. Dodecanoyl-[acyl-carrier protein]:malonyl-CoA, EC 1.3.1.9
   H+ + NADH + a (2E)-dodec-2-enoyl-[acp] → NAD+ + a dodecanoyl-[acp]  (cytosol)
   Genes: G_PHVUL.006G205400 [PHVUL.006G205400] or G_PHVUL.008G134300 [PHVUL.008G134300] or G_PHVUL.011G030400 [PHVUL.011G030400]
   KEGG R04724

11. dodecanoyl-[acyl-carrier-protein]:malonyl-[acyl-carrier-protein], EC 2.3.1.179, 2.3.1.41, 2.3.1.85, 2.3.1.86
   H+ + a malonyl-[acp] + a dodecanoyl-[acp] → CO2 + a soluble [acyl-carrier protein] + a 3-oxotetradecanoyl-[acp]  (cytosol)
   Genes: G_PHVUL.002G194300 [PHVUL.002G194300] or G_PHVUL.002G300400 [PHVUL.002G300400] or G_PHVUL.007G154300 [PHVUL.007G154300]
   KEGG R04726

12. (3R)-3-Hydroxytetradecanoyl-[acyl-carrier-protein]:NADP+, EC 1.1.1.100, 2.3.1.85, 2.3.1.86
   H+ + NADPH + a 3-oxotetradecanoyl-[acp] → NADP+ + a (3R)-3-hydroxytetradecanoyl-[acp]  (cytosol)
   Genes: G_PHVUL.002G176201 [PHVUL.002G176201] or G_PHVUL.001G259400 [PHVUL.001G259400] or G_PHVUL.007G242800 [PHVUL.007G242800] or G_PHVUL.007G242900 [PHVUL.007G242900] or G_PHVUL.003G075700 [PHVUL.003G075700]
   KEGG R04566

13. (3R)-3-Hydroxypalmitoyl-[acyl-carrier-protein] hydro-lyase, EC 2.3.1.85, 2.3.1.86, 4.2.1.59
   a (3R)-3-hydroxytetradecanoyl-[acp] → H2O + a (2E)-tetradec-2-enoyl-[acp]  (cytosol)
   Genes: G_PHVUL.002G207600 [PHVUL.002G207600] or G_PHVUL.006G207200 [PHVUL.006G207200]
   KEGG R04568

14. enoyl-[acyl-carrier-protein] reductase (NADH) (n-C14:0), EC 1.3.1.9
   H+ + NADH + a (2E)-tetradec-2-enoyl-[acp] → NAD+ + a myristoyl-[acp]  (cytosol)
   Genes: G_PHVUL.006G205400 [PHVUL.006G205400] or G_PHVUL.008G134300 [PHVUL.008G134300] or G_PHVUL.011G030400 [PHVUL.011G030400]
   KEGG R04966

15. 3-oxo-palmitoyl-[acyl-carrier protein] synthase, EC 2.3.1.179, 2.3.1.41
   H+ + a myristoyl-[acp] + a malonyl-[acp] → CO2 + a 3-oxohexadecanoyl-[acp] + a soluble [acyl-carrier protein]  (cytosol)
   Genes: G_PHVUL.002G194300 [PHVUL.002G194300] or G_PHVUL.002G300400 [PHVUL.002G300400] or G_PHVUL.007G154300 [PHVUL.007G154300]
   KEGG R04968

16. 3-oxo-palmitoyl-[acyl-carrier protein] reductase, EC 1.1.1.100, 2.3.1.85, 2.3.1.86
   H+ + NADPH + a 3-oxohexadecanoyl-[acp] → NADP+ + a (3R)-3-hydroxyhexadecanoyl-[acp]  (cytosol)
   Genes: G_PHVUL.002G176201 [PHVUL.002G176201] or G_PHVUL.001G259400 [PHVUL.001G259400] or G_PHVUL.007G242800 [PHVUL.007G242800] or G_PHVUL.007G242900 [PHVUL.007G242900] or G_PHVUL.003G075700 [PHVUL.003G075700]

17. fatty-acid--CoA ligase (dodecanoate), peroxisomal, EC 6.2.1.3
   ATP + coenzyme A + laurate → AMP + diphosphate + lauroyl-CoA  (cytosol)
   Genes: G_PHVUL.006G213700 [PHVUL.006G213700] or G_PHVUL.006G122900 [PHVUL.006G122900] or G_PHVUL.003G111400 [PHVUL.003G111400] or G_PHVUL.003G251300 [PHVUL.003G251300]

18. crotonyl-[acp] reductase, EC 1.3.1.9
   H+ + NADH + a (2E)-but-2-enoyl-[acp] → NAD+ + a butanoyl-[acp]  (cytosol)
   Genes: G_PHVUL.006G205400 [PHVUL.006G205400] or G_PHVUL.008G134300 [PHVUL.008G134300] or G_PHVUL.011G030400 [PHVUL.011G030400]

19. butyryl-[acyl-carrier protein]:malonyl-[acyl-carrier-protein], EC 2.3.1.179, 2.3.1.41
   H+ + a malonyl-[acp] + a butanoyl-[acp] → CO2 + a soluble [acyl-carrier protein] + a 3-oxohexanoyl-[acp]  (cytosol)
   Genes: G_PHVUL.002G194300 [PHVUL.002G194300] or G_PHVUL.002G300400 [PHVUL.002G300400] or G_PHVUL.007G154300 [PHVUL.007G154300]
   KEGG R04952

20. (3R)-3-Hydroxyhexanoyl-[acyl-carrier-protein]:NADP+ oxidoreductase, EC 1.1.1.100, 2.3.1.85, 2.3.1.86
   H+ + NADPH + a 3-oxohexanoyl-[acp] → NADP+ + a (3R)-3-hydroxyhexanoyl-[acp]  (cytosol)
   Genes: G_PHVUL.002G176201 [PHVUL.002G176201] or G_PHVUL.001G259400 [PHVUL.001G259400] or G_PHVUL.007G242800 [PHVUL.007G242800] or G_PHVUL.007G242900 [PHVUL.007G242900] or G_PHVUL.003G075700 [PHVUL.003G075700]

21. (3R)-3-Hydroxybutanoyl-[acyl-carrier-protein] hydro-lyase, EC 2.3.1.85, 2.3.1.86, 4.2.1.59
   a (3R)-3-hydroxyhexanoyl-[acp] → H2O + a (2E)-hex-2-enoyl-[acp]  (cytosol)
   Genes: G_PHVUL.002G207600 [PHVUL.002G207600] or G_PHVUL.006G207200 [PHVUL.006G207200]

22. Hexanoyl-[acyl-carrier protein]:malonyl-CoA, EC 1.3.1.9
   H+ + NADH + a (2E)-hex-2-enoyl-[acp] → NAD+ + a hexanoyl-[acp]  (cytosol)
   Genes: G_PHVUL.006G205400 [PHVUL.006G205400] or G_PHVUL.008G134300 [PHVUL.008G134300] or G_PHVUL.011G030400 [PHVUL.011G030400]
   KEGG R04955

23. hexanoyl-[acyl-carrier protein]:malonyl-[acyl-carrier-protein], EC 2.3.1.179, 2.3.1.41
   H+ + a malonyl-[acp] + a hexanoyl-[acp] → CO2 + a soluble [acyl-carrier protein] + a 3-oxooctanoyl-[acp]  (cytosol)
   Genes: G_PHVUL.002G194300 [PHVUL.002G194300] or G_PHVUL.002G300400 [PHVUL.002G300400] or G_PHVUL.007G154300 [PHVUL.007G154300]
   KEGG R04957

24. 3-oxo-octanoyl-[acyl-carrier protein] reductase, EC 1.1.1.100, 2.3.1.85, 2.3.1.86
   H+ + NADPH + a 3-oxooctanoyl-[acp] → NADP+ + a (3R)-3-hydroxyoctanoyl-[acp]  (cytosol)
   Genes: G_PHVUL.002G176201 [PHVUL.002G176201] or G_PHVUL.001G259400 [PHVUL.001G259400] or G_PHVUL.007G242800 [PHVUL.007G242800] or G_PHVUL.007G242900 [PHVUL.007G242900] or G_PHVUL.003G075700 [PHVUL.003G075700]
   KEGG R04536

25. enoyl-[acyl-carrier-protein] reductase (NADH) (n-C16:0), EC 1.3.1.9
   H+ + NADH + a (2E)-hexadec-2-enoyl-[acp] → NAD+ + a palmitoyl-[acp]  (cytosol)
   Genes: G_PHVUL.006G205400 [PHVUL.006G205400] or G_PHVUL.008G134300 [PHVUL.008G134300] or G_PHVUL.011G030400 [PHVUL.011G030400]
   KEGG R04969

26. fatty-acyl-ACP hydrolase, EC 3.1.2.14
   H2O + a palmitoyl-[acp] → H+ + palmitate + a soluble [acyl-carrier protein]  (cytosol)
   Genes: G_PHVUL.003G030100 [PHVUL.003G030100] or G_PHVUL.003G176200 [PHVUL.003G176200]
   Rhea 30130; KEGG R01706

27. Palmitate:CoA ligase (AMP-forming), EC 6.2.1.3
   ATP + coenzyme A + palmitate → AMP + diphosphate + palmitoyl-CoA  (cytosol)
   Genes: G_PHVUL.002G297800 [PHVUL.002G297800] or G_PHVUL.002G164000 [PHVUL.002G164000] or G_PHVUL.006G005500 [PHVUL.006G005500] or G_PHVUL.006G057300 [PHVUL.006G057300] or G_PHVUL.006G005400 [PHVUL.006G005400] or G_PHVUL.007G212500 [PHVUL.007G212500] or G_PHVUL.007G054900 [PHVUL.007G054900] or G_PHVUL.008G163100 [PHVUL.008G163100] or G_PHVUL.008G115400 [PHVUL.008G115400] or G_PHVUL.011G049400 [PHVUL.011G049400] or G_PHVUL.011G020200 [PHVUL.011G020200] or G_PHVUL.009G124800 [PHVUL.009G124800] or G_PHVUL.003G010600 [PHVUL.003G010600] or G_PHVUL.003G036600 [PHVUL.003G036600] or G_PHVUL.010G148300 [PHVUL.010G148300]
   Rhea 30754; KEGG R01280

28. Hexadecanoyl-[acyl-carrier-protein]:malonyl-[acyl-carrier-protein]  C-acyltransferase, EC 2.3.1.41
   H+ + malonyl-CoA + a palmitoyl-[acp] → coenzyme A + CO2 + a 3-oxooctadecanoyl-[acp]  (cytosol)

29. 3-oxo-stearoyl-[acyl-carrier protein] reductase, EC 1.1.1.100, 2.3.1.86
   H+ + NADPH + a 3-oxooctadecanoyl-[acp] → a (3R)-3-hydroxyoctadecanoyl-[acp] + NADP+  (cytosol)
   Genes: G_PHVUL.002G176201 [PHVUL.002G176201] or G_PHVUL.001G259400 [PHVUL.001G259400] or G_PHVUL.007G242800 [PHVUL.007G242800] or G_PHVUL.007G242900 [PHVUL.007G242900] or G_PHVUL.003G075700 [PHVUL.003G075700]

30. 3-hydroxystearoyl-[acyl-carrier protein] dehydratase, EC 2.3.1.86, 4.2.1.59
   a (3R)-3-hydroxyoctadecanoyl-[acp] → H2O + a (2E)-octadec-2-enoyl-[acp]  (cytosol)
   Genes: G_PHVUL.002G207600 [PHVUL.002G207600] or G_PHVUL.006G207200 [PHVUL.006G207200]

31. rxn07579, EC 1.3.1.9
   H+ + NADH + a (2E)-octadec-2-enoyl-[acp] → NAD+ + a stearoyl-[acp]  (cytosol)
   Genes: G_PHVUL.006G205400 [PHVUL.006G205400] or G_PHVUL.008G134300 [PHVUL.008G134300] or G_PHVUL.011G030400 [PHVUL.011G030400]
   KEGG R07765

32. fatty-acyl-ACP hydrolase, EC 3.1.2.14
   H2O + a stearoyl-[acp] → H+ + stearate + a soluble [acyl-carrier protein]  (cytosol)
   Genes: G_PHVUL.003G030100 [PHVUL.003G030100] or G_PHVUL.003G176200 [PHVUL.003G176200]
   KEGG R08163

33. fatty-acid--CoA ligase (octadecanoate), EC 6.2.1.3
   ATP + coenzyme A + stearate → AMP + diphosphate + stearoyl-CoA  (cytosol)
   Genes: G_PHVUL.002G297800 [PHVUL.002G297800] or G_PHVUL.002G164000 [PHVUL.002G164000] or G_PHVUL.006G005500 [PHVUL.006G005500] or G_PHVUL.006G057300 [PHVUL.006G057300] or G_PHVUL.006G005400 [PHVUL.006G005400] or G_PHVUL.007G212500 [PHVUL.007G212500] or G_PHVUL.007G054900 [PHVUL.007G054900] or G_PHVUL.008G163100 [PHVUL.008G163100] or G_PHVUL.008G115400 [PHVUL.008G115400] or G_PHVUL.011G049400 [PHVUL.011G049400] or G_PHVUL.011G020200 [PHVUL.011G020200] or G_PHVUL.009G124800 [PHVUL.009G124800] or G_PHVUL.003G010600 [PHVUL.003G010600] or G_PHVUL.003G036600 [PHVUL.003G036600] or G_PHVUL.010G148300 [PHVUL.010G148300]

Genes: G_PHVUL.002G207600, G_PHVUL.006G207200, G_PHVUL.002G176201, G_PHVUL.001G259400, G_PHVUL.007G242800, G_PHVUL.007G242900, G_PHVUL.003G075700, G_PHVUL.002G194300, G_PHVUL.002G300400, G_PHVUL.007G154300, G_PHVUL.006G205400, G_PHVUL.008G134300, G_PHVUL.011G030400, G_PHVUL.002G297800, G_PHVUL.002G164000, G_PHVUL.006G005500, G_PHVUL.006G057300, G_PHVUL.006G005400, G_PHVUL.007G212500, G_PHVUL.007G054900, G_PHVUL.008G163100, G_PHVUL.008G115400, G_PHVUL.011G049400, G_PHVUL.011G020200, G_PHVUL.009G124800, G_PHVUL.003G010600, G_PHVUL.003G036600, G_PHVUL.010G148300, G_PHVUL.003G030100, G_PHVUL.003G176200, G_PHVUL.006G213700, G_PHVUL.006G122900, G_PHVUL.003G111400, G_PHVUL.003G251300

Subsystem: superpathway of fatty acid biosynthesis II (plant)